One subsystem of ecModel_batch (SysBioChalmers/EnzymeConstrained_humanModels), a genome-scale metabolic model of Homo sapiens: 180 reactions and 36 genes.

reaction | equation | compartment | EC | gene rule | PMID
Prostaglandin-Endoperoxide Synthase | EPA + H+ + NADPH + 2 O2 => H2O + NADP+ + PGH3 | cytosol | 1.14.99.1 | TBCB | -
(arm) | PGH3 => pmet_HMR_2583 | cytosol | - | PTGES3 or PTGES2 or PTGES | -
(No1) | pmet_HMR_2583 [cytosol] + 3.7037e-06 prot_Q15185 [extracellular] => prostaglandin E3 [cytosol] | several | - | PTGES3 | -
(reversible) (arm) | prostaglandin E3 => pmet_HMR_2583_REV | cytosol | - | PTGES3 or PTGES2 or PTGES | -
(reversible) (No1) | 3.7037e-06 prot_Q15185 [extracellular] + pmet_HMR_2583_REV [cytosol] => PGH3 [cytosol] | several | - | PTGES3 | -
(reversible) (No2) | 3.7037e-06 prot_Q9H7Z7 [extracellular] + pmet_HMR_2583_REV [cytosol] => PGH3 [cytosol] | several | - | PTGES2 | -
(reversible) (No3) | 3.7037e-06 prot_O14684 [extracellular] + pmet_HMR_2583_REV [cytosol] => PGH3 [cytosol] | several | - | PTGES | -
(No2) | pmet_HMR_2583 [cytosol] + 3.7037e-06 prot_Q9H7Z7 [extracellular] => prostaglandin E3 [cytosol] | several | - | PTGES2 | -
(No3) | pmet_HMR_2583 [cytosol] + 3.7037e-06 prot_O14684 [extracellular] => prostaglandin E3 [cytosol] | several | - | PTGES | -
HMR_2582 | EPA + H+ + NADPH + 2 O2 => H2O + NADP+ + PGH3 | nucleus | 1.14.99.1 | TBCB | -
(arm) | PGH3 => pmet_HMR_2584 | nucleus | - | PTGES3 or PTGES2 or PTGES | -
(No1) | 3.7037e-06 prot_Q15185 [extracellular] + pmet_HMR_2584 [nucleus] => prostaglandin E3 [nucleus] | several | - | PTGES3 | -
(reversible) (arm) | prostaglandin E3 => pmet_HMR_2584_REV | nucleus | - | PTGES3 or PTGES2 or PTGES | -
(reversible) (No1) | 3.7037e-06 prot_Q15185 [extracellular] + pmet_HMR_2584_REV [nucleus] => PGH3 [nucleus] | several | - | PTGES3 | -
(reversible) (No2) | 3.7037e-06 prot_Q9H7Z7 [extracellular] + pmet_HMR_2584_REV [nucleus] => PGH3 [nucleus] | several | - | PTGES2 | -
(reversible) (No3) | 3.7037e-06 prot_O14684 [extracellular] + pmet_HMR_2584_REV [nucleus] => PGH3 [nucleus] | several | - | PTGES | -
(No2) | 3.7037e-06 prot_Q9H7Z7 [extracellular] + pmet_HMR_2584 [nucleus] => prostaglandin E3 [nucleus] | several | - | PTGES2 | -
(No3) | 3.7037e-06 prot_O14684 [extracellular] + pmet_HMR_2584 [nucleus] => prostaglandin E3 [nucleus] | several | - | PTGES | -
(arm) | H+ + linolenoyl-CoA + NADPH + O2 => pmet_HMR_2472 | cytosol | - | FADS2 or FADS1 or FADS3 | -
(No1) | 0.0073409 prot_O95864 [extracellular] + pmet_HMR_2472 [cytosol] => (6Z,9Z,12Z,15Z)-octadecatetraenoyl-CoA [cytosol] + 2 H2O [cytosol] + NADP+ [cytosol] | several | - | FADS2 | -
(arm) | (6Z,9Z,12Z,15Z)-octadecatetraenoyl-CoA + H+ + malonyl-CoA => pmet_HMR_2475 | cytosol | - | ELOVL5 or ELOVL1 or ELOVL4 or ELOVL6 or ELOVL2 | -
(No1) | 0.00010288 prot_Q9NYP7 [extracellular] + pmet_HMR_2475 [cytosol] => 3-keto-eicosa-8,11,14,17-all-cis-tetraenoyl-CoA [cytosol] + CO2 [cytosol] + CoA [cytosol] | several | - | ELOVL5 | -
(No1) | 3-keto-eicosa-8,11,14,17-all-cis-tetraenoyl-CoA [cytosol] + H+ [cytosol] + NADPH [cytosol] + 4.7893e-05 prot_Q53GQ0 [extracellular] => 3(S)-hydroxy-all-cis-8,11,14,17-eicosatetraenoyl-CoA [cytosol] + NADP+ [cytosol] | several | - | HSD17B12 | -
(arm) | 3(S)-hydroxy-all-cis-8,11,14,17-eicosatetraenoyl-CoA => pmet_HMR_2480 | cytosol | - | HACD3 or HIGD2A or HACD1 or HACD2 | -
(No1) | 6.6138e-11 prot_Q9P035 [extracellular] + pmet_HMR_2480 [cytosol] => eicosa-(2E,8Z,11Z,14Z,17Z)-pentaenoyl-CoA [cytosol] + H2O [cytosol] | several | - | HACD3 | -
(No1) | eicosa-(2E,8Z,11Z,14Z,17Z)-pentaenoyl-CoA [cytosol] + H+ [cytosol] + NADPH [cytosol] + 0.0016244 prot_Q9NZ01 [extracellular] => (8Z,11Z,14Z,17Z)-eicosatetraenoyl-CoA [cytosol] + NADP+ [cytosol] | several | - | TECR | -
(arm) | (8Z,11Z,14Z,17Z)-eicosatetraenoyl-CoA + H+ + NADPH + O2 => pmet_HMR_2484 | cytosol | - | FADS2 or FADS1 or FADS3 | -
(No1) | 0.0073409 prot_O95864 [extracellular] + pmet_HMR_2484 [cytosol] => (5Z,8Z,11Z,14Z,17Z)-eicosapentaenoyl-CoA [cytosol] + 2 H2O [cytosol] + NADP+ [cytosol] | several | - | FADS2 | -
(arm) | (5Z,8Z,11Z,14Z,17Z)-eicosapentaenoyl-CoA + H+ + malonyl-CoA => pmet_HMR_2486 | cytosol | - | ELOVL5 or ELOVL1 or ELOVL4 or ELOVL6 or ELOVL2 | -
(No1) | 0.00010288 prot_Q9NYP7 [extracellular] + pmet_HMR_2486 [cytosol] => 3-oxo-docosa-7,10,13,16,19-all-cis-pentaenoyl-CoA [cytosol] + CO2 [cytosol] + CoA [cytosol] | several | - | ELOVL5 | -
(No1) | 3-oxo-docosa-7,10,13,16,19-all-cis-pentaenoyl-CoA [cytosol] + H+ [cytosol] + NADPH [cytosol] + 4.7893e-05 prot_Q53GQ0 [extracellular] => 3(S)-hydroxy-docosa-7,10,13,16,19-all-cis-pentaenoyl-CoA [cytosol] + NADP+ [cytosol] | several | - | HSD17B12 | -
(arm) | 3(S)-hydroxy-docosa-7,10,13,16,19-all-cis-pentaenoyl-CoA => pmet_HMR_2491 | cytosol | - | HACD3 or HIGD2A or HACD1 or HACD2 | -
(No1) | 6.6138e-11 prot_Q9P035 [extracellular] + pmet_HMR_2491 [cytosol] => 2-trans-7,10,13,16,19-all-cis-docosahexaenoyl-CoA [cytosol] + H2O [cytosol] | several | - | HACD3 | -
(No1) | 2-trans-7,10,13,16,19-all-cis-docosahexaenoyl-CoA [cytosol] + H+ [cytosol] + NADPH [cytosol] + 0.0016244 prot_Q9NZ01 [extracellular] => (7Z,10Z,13Z,16Z,19Z)-docosapentaenoyl-CoA [cytosol] + NADP+ [cytosol] | several | - | TECR | -
(arm) | (7Z,10Z,13Z,16Z,19Z)-docosapentaenoyl-CoA + H+ + malonyl-CoA => pmet_HMR_2497 | cytosol | - | ELOVL5 or ELOVL1 or ELOVL4 or ELOVL6 or ELOVL2 | -
(No1) | 0.00010288 prot_Q9NYP7 [extracellular] + pmet_HMR_2497 [cytosol] => 3-oxo-tetracosa-9,12,15,18,21-all-cis-pentaenoyl-CoA [cytosol] + CO2 [cytosol] + CoA [cytosol] | several | - | ELOVL5 | -
(No1) | 3-oxo-tetracosa-9,12,15,18,21-all-cis-pentaenoyl-CoA [cytosol] + H+ [cytosol] + NADPH [cytosol] + 4.7893e-05 prot_Q53GQ0 [extracellular] => 3(S)-hydroxy-tetracosa-9,12,15,18,21-all-cis-pentaenoyl-CoA [cytosol] + NADP+ [cytosol] | several | - | HSD17B12 | -
(arm) | 3(S)-hydroxy-tetracosa-9,12,15,18,21-all-cis-pentaenoyl-CoA => pmet_HMR_2501 | cytosol | - | HACD3 or HIGD2A or HACD1 or HACD2 | -
(No1) | 6.6138e-11 prot_Q9P035 [extracellular] + pmet_HMR_2501 [cytosol] => 2-trans-9,12,15,18,21-all-cis-tetracosahexaenoyl-CoA [cytosol] + H2O [cytosol] | several | - | HACD3 | -
(No1) | 2-trans-9,12,15,18,21-all-cis-tetracosahexaenoyl-CoA [cytosol] + H+ [cytosol] + NADPH [cytosol] + 0.0016244 prot_Q9NZ01 [extracellular] => (9Z,12Z,15Z,18Z,21Z)-tetracosapentaenoyl-CoA [cytosol] + NADP+ [cytosol] | several | - | TECR | -
(arm) | (9Z,12Z,15Z,18Z,21Z)-tetracosapentaenoyl-CoA + H+ + NADH + O2 => pmet_HMR_2505 | cytosol | - | FADS2 or FADS1 or FADS3 | -
(No1) | 0.0073409 prot_O95864 [extracellular] + pmet_HMR_2505 [cytosol] => (6Z,9Z,12Z,15Z,18Z,21Z)-tetracosahexaenoyl-CoA [cytosol] + 2 H2O [cytosol] + NAD+ [cytosol] | several | - | FADS2 | -
(No2) | 0.00079365 prot_O60427 [extracellular] + pmet_HMR_2505 [cytosol] => (6Z,9Z,12Z,15Z,18Z,21Z)-tetracosahexaenoyl-CoA [cytosol] + 2 H2O [cytosol] + NAD+ [cytosol] | several | - | FADS1 | -
(No3) | 0.00079365 prot_Q9Y5Q0 [extracellular] + pmet_HMR_2505 [cytosol] => (6Z,9Z,12Z,15Z,18Z,21Z)-tetracosahexaenoyl-CoA [cytosol] + 2 H2O [cytosol] + NAD+ [cytosol] | several | - | FADS3 | -
(No2) | 6.6138e-11 prot_Q9BW72 [extracellular] + pmet_HMR_2501 [cytosol] => 2-trans-9,12,15,18,21-all-cis-tetracosahexaenoyl-CoA [cytosol] + H2O [cytosol] | several | - | HIGD2A | -
(No3) | 6.6138e-11 prot_B0YJ81 [extracellular] + pmet_HMR_2501 [cytosol] => 2-trans-9,12,15,18,21-all-cis-tetracosahexaenoyl-CoA [cytosol] + H2O [cytosol] | several | - | HACD1 | -
(No4) | 6.6138e-11 prot_Q6Y1H2 [extracellular] + pmet_HMR_2501 [cytosol] => 2-trans-9,12,15,18,21-all-cis-tetracosahexaenoyl-CoA [cytosol] + H2O [cytosol] | several | - | HACD2 | -
(No2) | 0.00010288 prot_Q9BW60 [extracellular] + pmet_HMR_2497 [cytosol] => 3-oxo-tetracosa-9,12,15,18,21-all-cis-pentaenoyl-CoA [cytosol] + CO2 [cytosol] + CoA [cytosol] | several | - | ELOVL1 | -
(No3) | 0.00010288 prot_Q9GZR5 [extracellular] + pmet_HMR_2497 [cytosol] => 3-oxo-tetracosa-9,12,15,18,21-all-cis-pentaenoyl-CoA [cytosol] + CO2 [cytosol] + CoA [cytosol] | several | - | ELOVL4 | -
(No4) | 0.00010288 prot_Q9H5J4 [extracellular] + pmet_HMR_2497 [cytosol] => 3-oxo-tetracosa-9,12,15,18,21-all-cis-pentaenoyl-CoA [cytosol] + CO2 [cytosol] + CoA [cytosol] | several | - | ELOVL6 | -
(No5) | 0.00010288 prot_Q9NXB9 [extracellular] + pmet_HMR_2497 [cytosol] => 3-oxo-tetracosa-9,12,15,18,21-all-cis-pentaenoyl-CoA [cytosol] + CO2 [cytosol] + CoA [cytosol] | several | - | ELOVL2 | -
(No2) | 6.6138e-11 prot_Q9BW72 [extracellular] + pmet_HMR_2491 [cytosol] => 2-trans-7,10,13,16,19-all-cis-docosahexaenoyl-CoA [cytosol] + H2O [cytosol] | several | - | HIGD2A | -
(No3) | 6.6138e-11 prot_B0YJ81 [extracellular] + pmet_HMR_2491 [cytosol] => 2-trans-7,10,13,16,19-all-cis-docosahexaenoyl-CoA [cytosol] + H2O [cytosol] | several | - | HACD1 | -
(No4) | 6.6138e-11 prot_Q6Y1H2 [extracellular] + pmet_HMR_2491 [cytosol] => 2-trans-7,10,13,16,19-all-cis-docosahexaenoyl-CoA [cytosol] + H2O [cytosol] | several | - | HACD2 | -
(No2) | 0.00010288 prot_Q9BW60 [extracellular] + pmet_HMR_2486 [cytosol] => 3-oxo-docosa-7,10,13,16,19-all-cis-pentaenoyl-CoA [cytosol] + CO2 [cytosol] + CoA [cytosol] | several | - | ELOVL1 | -
(No3) | 0.00010288 prot_Q9GZR5 [extracellular] + pmet_HMR_2486 [cytosol] => 3-oxo-docosa-7,10,13,16,19-all-cis-pentaenoyl-CoA [cytosol] + CO2 [cytosol] + CoA [cytosol] | several | - | ELOVL4 | -
(No4) | 0.00010288 prot_Q9H5J4 [extracellular] + pmet_HMR_2486 [cytosol] => 3-oxo-docosa-7,10,13,16,19-all-cis-pentaenoyl-CoA [cytosol] + CO2 [cytosol] + CoA [cytosol] | several | - | ELOVL6 | -
(No5) | 0.00010288 prot_Q9NXB9 [extracellular] + pmet_HMR_2486 [cytosol] => 3-oxo-docosa-7,10,13,16,19-all-cis-pentaenoyl-CoA [cytosol] + CO2 [cytosol] + CoA [cytosol] | several | - | ELOVL2 | -
(No2) | 0.00079365 prot_O60427 [extracellular] + pmet_HMR_2484 [cytosol] => (5Z,8Z,11Z,14Z,17Z)-eicosapentaenoyl-CoA [cytosol] + 2 H2O [cytosol] + NADP+ [cytosol] | several | - | FADS1 | -
(No3) | 0.00079365 prot_Q9Y5Q0 [extracellular] + pmet_HMR_2484 [cytosol] => (5Z,8Z,11Z,14Z,17Z)-eicosapentaenoyl-CoA [cytosol] + 2 H2O [cytosol] + NADP+ [cytosol] | several | - | FADS3 | -
(arm) | (8Z,11Z,14Z,17Z)-eicosatetraenoyl-CoA + H+ + malonyl-CoA => pmet_HMR_2515 | cytosol | - | ELOVL5 or ELOVL1 or ELOVL4 or ELOVL6 or ELOVL2 | -
(No1) | 0.00010288 prot_Q9NYP7 [extracellular] + pmet_HMR_2515 [cytosol] => 3-oxo-docosa-10,13,16,19-all-cis-tetraenoyl-CoA [cytosol] + CO2 [cytosol] + CoA [cytosol] | several | - | ELOVL5 | -
(No1) | 3-oxo-docosa-10,13,16,19-all-cis-tetraenoyl-CoA [cytosol] + H+ [cytosol] + NADPH [cytosol] + 4.7893e-05 prot_Q53GQ0 [extracellular] => 3(S)-hydroxy-docosa-10,13,16,19-all-cis-tetraenoyl-CoA [cytosol] + NADP+ [cytosol] | several | - | HSD17B12 | -
(arm) | 3(S)-hydroxy-docosa-10,13,16,19-all-cis-tetraenoyl-CoA => pmet_HMR_2518 | cytosol | - | HACD3 or HIGD2A or HACD1 or HACD2 | -
(No1) | 6.6138e-11 prot_Q9P035 [extracellular] + pmet_HMR_2518 [cytosol] => H2O [cytosol] + trans,cis,cis,cis,cis-2,10,13,16,19-docosapentaenoyl-CoA [cytosol] | several | - | HACD3 | -
(No1) | H+ [cytosol] + NADPH [cytosol] + trans,cis,cis,cis,cis-2,10,13,16,19-docosapentaenoyl-CoA [cytosol] + 0.0016244 prot_Q9NZ01 [extracellular] => 10,13,16,19-docosatetraenoyl-CoA [cytosol] + NADP+ [cytosol] | several | - | TECR | -
(arm) | 10,13,16,19-docosatetraenoyl-CoA + H+ + malonyl-CoA => pmet_HMR_2522 | cytosol | - | ELOVL5 or ELOVL1 or ELOVL4 or ELOVL6 or ELOVL2 | -
(No1) | 0.00010288 prot_Q9NYP7 [extracellular] + pmet_HMR_2522 [cytosol] => 3-oxo-tetracosa-12,15,18,21-all-cis-tetraenoyl-CoA [cytosol] + CO2 [cytosol] + CoA [cytosol] | several | - | ELOVL5 | -
(No1) | 3-oxo-tetracosa-12,15,18,21-all-cis-tetraenoyl-CoA [cytosol] + H+ [cytosol] + NADPH [cytosol] + 4.7893e-05 prot_Q53GQ0 [extracellular] => 3(S)-hydroxy-tetracosa-12,15,18,21-all-cis-tetraenoyl-CoA [cytosol] + NADP+ [cytosol] | several | - | HSD17B12 | -
(arm) | 3(S)-hydroxy-tetracosa-12,15,18,21-all-cis-tetraenoyl-CoA => pmet_HMR_2526 | cytosol | - | HACD3 or HIGD2A or HACD1 or HACD2 | -
(No1) | 6.6138e-11 prot_Q9P035 [extracellular] + pmet_HMR_2526 [cytosol] => H2O [cytosol] + trans,cis,cis,cis,cis-2,12,15,18,21-tetracosapentaenoyl-CoA [cytosol] | several | - | HACD3 | -
(No1) | H+ [cytosol] + NADPH [cytosol] + trans,cis,cis,cis,cis-2,12,15,18,21-tetracosapentaenoyl-CoA [cytosol] + 0.0016244 prot_Q9NZ01 [extracellular] => 12,15,18,21-tetracosatetraenoyl-CoA [cytosol] + NADP+ [cytosol] | several | - | TECR | -
(No2) | 6.6138e-11 prot_Q9BW72 [extracellular] + pmet_HMR_2526 [cytosol] => H2O [cytosol] + trans,cis,cis,cis,cis-2,12,15,18,21-tetracosapentaenoyl-CoA [cytosol] | several | - | HIGD2A | -
(No3) | 6.6138e-11 prot_B0YJ81 [extracellular] + pmet_HMR_2526 [cytosol] => H2O [cytosol] + trans,cis,cis,cis,cis-2,12,15,18,21-tetracosapentaenoyl-CoA [cytosol] | several | - | HACD1 | -
(No4) | 6.6138e-11 prot_Q6Y1H2 [extracellular] + pmet_HMR_2526 [cytosol] => H2O [cytosol] + trans,cis,cis,cis,cis-2,12,15,18,21-tetracosapentaenoyl-CoA [cytosol] | several | - | HACD2 | -
(No2) | 0.00010288 prot_Q9BW60 [extracellular] + pmet_HMR_2522 [cytosol] => 3-oxo-tetracosa-12,15,18,21-all-cis-tetraenoyl-CoA [cytosol] + CO2 [cytosol] + CoA [cytosol] | several | - | ELOVL1 | -
(No3) | 0.00010288 prot_Q9GZR5 [extracellular] + pmet_HMR_2522 [cytosol] => 3-oxo-tetracosa-12,15,18,21-all-cis-tetraenoyl-CoA [cytosol] + CO2 [cytosol] + CoA [cytosol] | several | - | ELOVL4 | -
(No4) | 0.00010288 prot_Q9H5J4 [extracellular] + pmet_HMR_2522 [cytosol] => 3-oxo-tetracosa-12,15,18,21-all-cis-tetraenoyl-CoA [cytosol] + CO2 [cytosol] + CoA [cytosol] | several | - | ELOVL6 | -
(No5) | 0.00010288 prot_Q9NXB9 [extracellular] + pmet_HMR_2522 [cytosol] => 3-oxo-tetracosa-12,15,18,21-all-cis-tetraenoyl-CoA [cytosol] + CO2 [cytosol] + CoA [cytosol] | several | - | ELOVL2 | -
(No2) | 6.6138e-11 prot_Q9BW72 [extracellular] + pmet_HMR_2518 [cytosol] => H2O [cytosol] + trans,cis,cis,cis,cis-2,10,13,16,19-docosapentaenoyl-CoA [cytosol] | several | - | HIGD2A | -
(No3) | 6.6138e-11 prot_B0YJ81 [extracellular] + pmet_HMR_2518 [cytosol] => H2O [cytosol] + trans,cis,cis,cis,cis-2,10,13,16,19-docosapentaenoyl-CoA [cytosol] | several | - | HACD1 | -
(No4) | 6.6138e-11 prot_Q6Y1H2 [extracellular] + pmet_HMR_2518 [cytosol] => H2O [cytosol] + trans,cis,cis,cis,cis-2,10,13,16,19-docosapentaenoyl-CoA [cytosol] | several | - | HACD2 | -
(No2) | 0.00010288 prot_Q9BW60 [extracellular] + pmet_HMR_2515 [cytosol] => 3-oxo-docosa-10,13,16,19-all-cis-tetraenoyl-CoA [cytosol] + CO2 [cytosol] + CoA [cytosol] | several | - | ELOVL1 | -
(No3) | 0.00010288 prot_Q9GZR5 [extracellular] + pmet_HMR_2515 [cytosol] => 3-oxo-docosa-10,13,16,19-all-cis-tetraenoyl-CoA [cytosol] + CO2 [cytosol] + CoA [cytosol] | several | - | ELOVL4 | -
(No4) | 0.00010288 prot_Q9H5J4 [extracellular] + pmet_HMR_2515 [cytosol] => 3-oxo-docosa-10,13,16,19-all-cis-tetraenoyl-CoA [cytosol] + CO2 [cytosol] + CoA [cytosol] | several | - | ELOVL6 | -
(No5) | 0.00010288 prot_Q9NXB9 [extracellular] + pmet_HMR_2515 [cytosol] => 3-oxo-docosa-10,13,16,19-all-cis-tetraenoyl-CoA [cytosol] + CO2 [cytosol] + CoA [cytosol] | several | - | ELOVL2 | -
(No2) | 6.6138e-11 prot_Q9BW72 [extracellular] + pmet_HMR_2480 [cytosol] => eicosa-(2E,8Z,11Z,14Z,17Z)-pentaenoyl-CoA [cytosol] + H2O [cytosol] | several | - | HIGD2A | -
(No3) | 6.6138e-11 prot_B0YJ81 [extracellular] + pmet_HMR_2480 [cytosol] => eicosa-(2E,8Z,11Z,14Z,17Z)-pentaenoyl-CoA [cytosol] + H2O [cytosol] | several | - | HACD1 | -
(No4) | 6.6138e-11 prot_Q6Y1H2 [extracellular] + pmet_HMR_2480 [cytosol] => eicosa-(2E,8Z,11Z,14Z,17Z)-pentaenoyl-CoA [cytosol] + H2O [cytosol] | several | - | HACD2 | -
(No2) | 0.00010288 prot_Q9BW60 [extracellular] + pmet_HMR_2475 [cytosol] => 3-keto-eicosa-8,11,14,17-all-cis-tetraenoyl-CoA [cytosol] + CO2 [cytosol] + CoA [cytosol] | several | - | ELOVL1 | -
(No3) | 0.00010288 prot_Q9GZR5 [extracellular] + pmet_HMR_2475 [cytosol] => 3-keto-eicosa-8,11,14,17-all-cis-tetraenoyl-CoA [cytosol] + CO2 [cytosol] + CoA [cytosol] | several | - | ELOVL4 | -
(No4) | 0.00010288 prot_Q9H5J4 [extracellular] + pmet_HMR_2475 [cytosol] => 3-keto-eicosa-8,11,14,17-all-cis-tetraenoyl-CoA [cytosol] + CO2 [cytosol] + CoA [cytosol] | several | - | ELOVL6 | -
(No5) | 0.00010288 prot_Q9NXB9 [extracellular] + pmet_HMR_2475 [cytosol] => 3-keto-eicosa-8,11,14,17-all-cis-tetraenoyl-CoA [cytosol] + CO2 [cytosol] + CoA [cytosol] | several | - | ELOVL2 | -
(No2) | 0.00079365 prot_O60427 [extracellular] + pmet_HMR_2472 [cytosol] => (6Z,9Z,12Z,15Z)-octadecatetraenoyl-CoA [cytosol] + 2 H2O [cytosol] + NADP+ [cytosol] | several | - | FADS1 | -
(No3) | 0.00079365 prot_Q9Y5Q0 [extracellular] + pmet_HMR_2472 [cytosol] => (6Z,9Z,12Z,15Z)-octadecatetraenoyl-CoA [cytosol] + 2 H2O [cytosol] + NADP+ [cytosol] | several | - | FADS3 | -
(arm) | (6Z,9Z,12Z,15Z,18Z,21Z)-tetracosahexaenoyl-CoA + O2 => pmet_HMR_2510 | peroxisome | - | ACOX3 or ACOX1 | -
(No1) | 12.8601 prot_O15254 [extracellular] + pmet_HMR_2510 [peroxisome] => delta2-THA-CoA [peroxisome] + H2O2 [peroxisome] | several | - | ACOX3 | -
(No1) | delta2-THA-CoA [peroxisome] + H2O [peroxisome] + 1.5288e-07 prot_P40939 [extracellular] + 1.5288e-07 prot_Q08426 [extracellular] + 1.5288e-07 prot_O75521 [extracellular] + 1.5288e-07 prot_P42126 [extracellular] => 3-hydroxy-THA-CoA [peroxisome] | several | - | HADHA and EHHADH and ECI1 and ECI2 | -
(No1) | 3-hydroxy-THA-CoA [peroxisome] + NAD+ [peroxisome] + 1.5288e-07 prot_Q08426 [extracellular] + 1.5288e-07 prot_P09110 [extracellular] + 1.5288e-07 prot_P51659 [extracellular] => 3-keto-THA-CoA [peroxisome] + H+ [peroxisome] + NADH [peroxisome] | several | - | ACAA1 and EHHADH and HSD17B4 | -
(No2) | pmet_HMR_2510 [peroxisome] + 12.8601 prot_Q15067 [extracellular] => delta2-THA-CoA [peroxisome] + H2O2 [peroxisome] | several | - | ACOX1 | -
(arm) | H+ + linolenoyl-CoA + malonyl-CoA => pmet_HMR_2530 | cytosol | - | ELOVL5 or ELOVL1 or ELOVL4 or ELOVL6 or ELOVL2 | -
(No1) | 0.00010288 prot_Q9NYP7 [extracellular] + pmet_HMR_2530 [cytosol] => 3-oxoeicosa-cis,cis,cis-11,14,17-trienoyl-CoA [cytosol] + CO2 [cytosol] + CoA [cytosol] | several | - | ELOVL5 | -
(No1) | 3-oxoeicosa-cis,cis,cis-11,14,17-trienoyl-CoA [cytosol] + H+ [cytosol] + NADPH [cytosol] + 4.7893e-05 prot_Q53GQ0 [extracellular] => (3S)-hydroxy-eicosa-cis,cis,cis-11,14,17-trienoyl-CoA [cytosol] + NADP+ [cytosol] | several | - | HSD17B12 | -
(arm) | (3S)-hydroxy-eicosa-cis,cis,cis-11,14,17-trienoyl-CoA => pmet_HMR_2535 | cytosol | - | HACD3 or HIGD2A or HACD1 or HACD2 | -
(No1) | 6.6138e-11 prot_Q9P035 [extracellular] + pmet_HMR_2535 [cytosol] => H2O [cytosol] + trans,cis,cis,cis-2,11,14,17-eicosatetraenoyl-CoA [cytosol] | several | - | HACD3 | -
(No1) | H+ [cytosol] + NADPH [cytosol] + trans,cis,cis,cis-2,11,14,17-eicosatetraenoyl-CoA [cytosol] + 0.0016244 prot_Q9NZ01 [extracellular] => (11Z,14Z,17Z)-eicosatrienoyl-CoA [cytosol] + NADP+ [cytosol] | several | - | TECR | -
(arm) | (11Z,14Z,17Z)-eicosatrienoyl-CoA + H+ + malonyl-CoA => pmet_HMR_2540 | cytosol | - | ELOVL5 or ELOVL1 or ELOVL4 or ELOVL6 or ELOVL2 | -
(No1) | 0.00010288 prot_Q9NYP7 [extracellular] + pmet_HMR_2540 [cytosol] => 3-oxo-docosa-13,16,19-all-cis-trienoyl-CoA [cytosol] + CO2 [cytosol] + CoA [cytosol] | several | - | ELOVL5 | -
(No1) | 3-oxo-docosa-13,16,19-all-cis-trienoyl-CoA [cytosol] + H+ [cytosol] + NADPH [cytosol] + 4.7893e-05 prot_Q53GQ0 [extracellular] => 3(S)-hydroxy-docosa-13,16,19-all-cis-trienoyl-CoA [cytosol] + NADP+ [cytosol] | several | - | HSD17B12 | -
(arm) | 3(S)-hydroxy-docosa-13,16,19-all-cis-trienoyl-CoA => pmet_HMR_2542 | cytosol | - | HACD3 or HIGD2A or HACD1 or HACD2 | -
(No1) | 6.6138e-11 prot_Q9P035 [extracellular] + pmet_HMR_2542 [cytosol] => H2O [cytosol] + trans,cis,cis,cis-2,13,16,19-docosatetraenoyl-CoA [cytosol] | several | - | HACD3 | -
(No1) | H+ [cytosol] + NADPH [cytosol] + trans,cis,cis,cis-2,13,16,19-docosatetraenoyl-CoA [cytosol] + 0.0016244 prot_Q9NZ01 [extracellular] => 13,16,19-docosatrienoyl-CoA [cytosol] + NADP+ [cytosol] | several | - | TECR | -
(No2) | 6.6138e-11 prot_Q9BW72 [extracellular] + pmet_HMR_2542 [cytosol] => H2O [cytosol] + trans,cis,cis,cis-2,13,16,19-docosatetraenoyl-CoA [cytosol] | several | - | HIGD2A | -
(No3) | 6.6138e-11 prot_B0YJ81 [extracellular] + pmet_HMR_2542 [cytosol] => H2O [cytosol] + trans,cis,cis,cis-2,13,16,19-docosatetraenoyl-CoA [cytosol] | several | - | HACD1 | -
(No4) | 6.6138e-11 prot_Q6Y1H2 [extracellular] + pmet_HMR_2542 [cytosol] => H2O [cytosol] + trans,cis,cis,cis-2,13,16,19-docosatetraenoyl-CoA [cytosol] | several | - | HACD2 | -
(No2) | 0.00010288 prot_Q9BW60 [extracellular] + pmet_HMR_2540 [cytosol] => 3-oxo-docosa-13,16,19-all-cis-trienoyl-CoA [cytosol] + CO2 [cytosol] + CoA [cytosol] | several | - | ELOVL1 | -
(No3) | 0.00010288 prot_Q9GZR5 [extracellular] + pmet_HMR_2540 [cytosol] => 3-oxo-docosa-13,16,19-all-cis-trienoyl-CoA [cytosol] + CO2 [cytosol] + CoA [cytosol] | several | - | ELOVL4 | -
(No4) | 0.00010288 prot_Q9H5J4 [extracellular] + pmet_HMR_2540 [cytosol] => 3-oxo-docosa-13,16,19-all-cis-trienoyl-CoA [cytosol] + CO2 [cytosol] + CoA [cytosol] | several | - | ELOVL6 | -
(No5) | 0.00010288 prot_Q9NXB9 [extracellular] + pmet_HMR_2540 [cytosol] => 3-oxo-docosa-13,16,19-all-cis-trienoyl-CoA [cytosol] + CO2 [cytosol] + CoA [cytosol] | several | - | ELOVL2 | -
(No2) | 6.6138e-11 prot_Q9BW72 [extracellular] + pmet_HMR_2535 [cytosol] => H2O [cytosol] + trans,cis,cis,cis-2,11,14,17-eicosatetraenoyl-CoA [cytosol] | several | - | HIGD2A | -
(No3) | 6.6138e-11 prot_B0YJ81 [extracellular] + pmet_HMR_2535 [cytosol] => H2O [cytosol] + trans,cis,cis,cis-2,11,14,17-eicosatetraenoyl-CoA [cytosol] | several | - | HACD1 | -
(No4) | 6.6138e-11 prot_Q6Y1H2 [extracellular] + pmet_HMR_2535 [cytosol] => H2O [cytosol] + trans,cis,cis,cis-2,11,14,17-eicosatetraenoyl-CoA [cytosol] | several | - | HACD2 | -
(No2) | 0.00010288 prot_Q9BW60 [extracellular] + pmet_HMR_2530 [cytosol] => 3-oxoeicosa-cis,cis,cis-11,14,17-trienoyl-CoA [cytosol] + CO2 [cytosol] + CoA [cytosol] | several | - | ELOVL1 | -
(No3) | 0.00010288 prot_Q9GZR5 [extracellular] + pmet_HMR_2530 [cytosol] => 3-oxoeicosa-cis,cis,cis-11,14,17-trienoyl-CoA [cytosol] + CO2 [cytosol] + CoA [cytosol] | several | - | ELOVL4 | -
(No4) | 0.00010288 prot_Q9H5J4 [extracellular] + pmet_HMR_2530 [cytosol] => 3-oxoeicosa-cis,cis,cis-11,14,17-trienoyl-CoA [cytosol] + CO2 [cytosol] + CoA [cytosol] | several | - | ELOVL6 | -
(No5) | 0.00010288 prot_Q9NXB9 [extracellular] + pmet_HMR_2530 [cytosol] => 3-oxoeicosa-cis,cis,cis-11,14,17-trienoyl-CoA [cytosol] + CO2 [cytosol] + CoA [cytosol] | several | - | ELOVL2 | -
(No1) | EPA [cytosol] + O2 [cytosol] + 0.034722 prot_P09917 [extracellular] => 5(S)-HpEPE [cytosol] | several | - | ALOX5 | -
(reversible) | 5(S)-HpEPE + 2 H+ => 5(S)-HEPE + H2O | cytosol | - | - | -
HMR_2545 | 5(S)-HEPE + H2O => 5(S)-HpEPE + 2 H+ | cytosol | - | - | -
(arm) | 5(S)-HEPE + NADP+ => pmet_HMR_2546 | cytosol | - | DHRS4 or CBR1 or CBR3 | -
(No1) | pmet_HMR_2546 [cytosol] + 1.1431e-06 prot_Q9BTZ2 [extracellular] => 5-oxo-EPE [cytosol] + H+ [cytosol] + NADPH [cytosol] | several | - | DHRS4 | -
(reversible) (arm) | 5-oxo-EPE + H+ + NADPH => pmet_HMR_2546_REV | cytosol | - | DHRS4 or CBR1 or CBR3 | -
(reversible) (No1) | 1.5518e-06 prot_Q9BTZ2 [extracellular] + pmet_HMR_2546_REV [cytosol] => 5(S)-HEPE [cytosol] + NADP+ [cytosol] | several | - | DHRS4 | -
(reversible) (No2) | 1.5518e-06 prot_P16152 [extracellular] + pmet_HMR_2546_REV [cytosol] => 5(S)-HEPE [cytosol] + NADP+ [cytosol] | several | - | CBR1 | -
(reversible) (No3) | 1.5518e-06 prot_O75828 [extracellular] + pmet_HMR_2546_REV [cytosol] => 5(S)-HEPE [cytosol] + NADP+ [cytosol] | several | - | CBR3 | -
(No2) | pmet_HMR_2546 [cytosol] + 1.1431e-06 prot_P16152 [extracellular] => 5-oxo-EPE [cytosol] + H+ [cytosol] + NADPH [cytosol] | several | - | CBR1 | -
(No3) | pmet_HMR_2546 [cytosol] + 1.1431e-06 prot_O75828 [extracellular] => 5-oxo-EPE [cytosol] + H+ [cytosol] + NADPH [cytosol] | several | - | CBR3 | -
(No1) | 15(R)-HEPE [cytosol] + O2 [cytosol] + 0.034722 prot_P09917 [extracellular] => 5(S),6(S)-epoxy-15(R)-HEPE [cytosol] + H2O [cytosol] | several | - | ALOX5 | -
(arm) | 5(S),6(S)-epoxy-15(R)-HEPE + H2O => pmet_HMR_2562 | cytosol | - | EPHX2 or EPHX1 | -
(No1) | 5.5556e-05 prot_P34913 [extracellular] + pmet_HMR_2562 [cytosol] => 15-epi-lipoxin B5 [cytosol] | several | - | EPHX2 | -
(No2) | 0.00020745 prot_P07099 [extracellular] + pmet_HMR_2562 [cytosol] => 15-epi-lipoxin B5 [cytosol] | several | - | EPHX1 | -
(arm) | 5(S),6(S)-epoxy-15(R)-HEPE + H2O => pmet_HMR_2563 | cytosol | - | EPHX2 or EPHX1 | -
(No1) | 5.5556e-05 prot_P34913 [extracellular] + pmet_HMR_2563 [cytosol] => 15-epi-lipoxin A5 [cytosol] | several | - | EPHX2 | -
(No2) | 0.00020745 prot_P07099 [extracellular] + pmet_HMR_2563 [cytosol] => 15-epi-lipoxin A5 [cytosol] | several | - | EPHX1 | -
(No1) | EPA [endoplasmic reticulum] + O2 [endoplasmic reticulum] + 5.2659e-08 prot_P35354 [extracellular] => 15(R)-HpEPE [endoplasmic reticulum] | several | - | PTGS2 | -
(reversible) | 15(R)-HpEPE + 2 H+ => 15(R)-HEPE + H2O | endoplasmic reticulum | - | - | -
HMR 2571 | 15(R)-HEPE + H2O => 15(R)-HpEPE + 2 H+ | endoplasmic reticulum | - | - | -
(No1) | 15(R)-HEPE [endoplasmic reticulum] + O2 [endoplasmic reticulum] + 0.034722 prot_P09917 [extracellular] => 5(S),6(S)-epoxy-15(R)-HEPE [endoplasmic reticulum] + H2O [endoplasmic reticulum] | several | - | ALOX5 | -
(arm) | 5(S),6(S)-epoxy-15(R)-HEPE + H2O => pmet_HMR_2573 | endoplasmic reticulum | - | EPHX2 or EPHX1 | -
(No1) | 5.5556e-05 prot_P34913 [extracellular] + pmet_HMR_2573 [endoplasmic reticulum] => 15-epi-lipoxin A5 [endoplasmic reticulum] | several | - | EPHX2 | -
(No2) | 0.00020745 prot_P07099 [extracellular] + pmet_HMR_2573 [endoplasmic reticulum] => 15-epi-lipoxin A5 [endoplasmic reticulum] | several | - | EPHX1 | -
(arm) | 5(S),6(S)-epoxy-15(R)-HEPE + H2O => pmet_HMR_2574 | endoplasmic reticulum | - | EPHX2 or EPHX1 | -
(No1) | 5.5556e-05 prot_P34913 [extracellular] + pmet_HMR_2574 [endoplasmic reticulum] => 15-epi-lipoxin B5 [endoplasmic reticulum] | several | - | EPHX2 | -
(No2) | 0.00020745 prot_P07099 [extracellular] + pmet_HMR_2574 [endoplasmic reticulum] => 15-epi-lipoxin B5 [endoplasmic reticulum] | several | - | EPHX1 | -
(No1) | EPA [peroxisome] + O2 [peroxisome] + 5.2659e-08 prot_P35354 [extracellular] => 15(R)-HpEPE [peroxisome] | several | - | PTGS2 | -
(reversible) | 15(R)-HpEPE + 2 H+ => 15(R)-HEPE + H2O | peroxisome | - | - | -
HMR_2577 | 15(R)-HEPE + H2O => 15(R)-HpEPE + 2 H+ | peroxisome | - | - | -
(No1) | 15(R)-HEPE [peroxisome] + O2 [peroxisome] + 0.034722 prot_P09917 [extracellular] => 5(S),6(S)-epoxy-15(R)-HEPE [peroxisome] + H2O [peroxisome] | several | - | ALOX5 | -
(arm) | 5(S),6(S)-epoxy-15(R)-HEPE + H2O => pmet_HMR_2579 | peroxisome | - | EPHX2 or EPHX1 | -
(No1) | 5.5556e-05 prot_P34913 [extracellular] + pmet_HMR_2579 [peroxisome] => 15-epi-lipoxin A5 [peroxisome] | several | - | EPHX2 | -
(No2) | 0.00020745 prot_P07099 [extracellular] + pmet_HMR_2579 [peroxisome] => 15-epi-lipoxin A5 [peroxisome] | several | - | EPHX1 | -
(arm) | 5(S),6(S)-epoxy-15(R)-HEPE + H2O => pmet_HMR_2580 | peroxisome | - | EPHX2 or EPHX1 | -
(No1) | 5.5556e-05 prot_P34913 [extracellular] + pmet_HMR_2580 [peroxisome] => 15-epi-lipoxin B5 [peroxisome] | several | - | EPHX2 | -
(No2) | 0.00020745 prot_P07099 [extracellular] + pmet_HMR_2580 [peroxisome] => 15-epi-lipoxin B5 [peroxisome] | several | - | EPHX1 | -
(arm) | 5(S)-HEPE + NADP+ => pmet_HMR_2548 | peroxisome | - | DHRS4 or CBR1 or CBR3 | -
(No1) | 1.1431e-06 prot_Q9BTZ2 [extracellular] + pmet_HMR_2548 [peroxisome] => 5-oxo-EPE [peroxisome] + H+ [peroxisome] + NADPH [peroxisome] | several | - | DHRS4 | -
(reversible) (arm) | 5-oxo-EPE + H+ + NADPH => pmet_HMR_2548_REV | peroxisome | - | DHRS4 or CBR1 or CBR3 | -
(reversible) (No1) | 1.5518e-06 prot_Q9BTZ2 [extracellular] + pmet_HMR_2548_REV [peroxisome] => 5(S)-HEPE [peroxisome] + NADP+ [peroxisome] | several | - | DHRS4 | -
(reversible) (No2) | 1.5518e-06 prot_P16152 [extracellular] + pmet_HMR_2548_REV [peroxisome] => 5(S)-HEPE [peroxisome] + NADP+ [peroxisome] | several | - | CBR1 | -
(reversible) (No3) | 1.5518e-06 prot_O75828 [extracellular] + pmet_HMR_2548_REV [peroxisome] => 5(S)-HEPE [peroxisome] + NADP+ [peroxisome] | several | - | CBR3 | -
(No2) | 1.1431e-06 prot_P16152 [extracellular] + pmet_HMR_2548 [peroxisome] => 5-oxo-EPE [peroxisome] + H+ [peroxisome] + NADPH [peroxisome] | several | - | CBR1 | -
(No3) | 1.1431e-06 prot_O75828 [extracellular] + pmet_HMR_2548 [peroxisome] => 5-oxo-EPE [peroxisome] + H+ [peroxisome] + NADPH [peroxisome] | several | - | CBR3 | -
(No1) | H2O [cytosol] + leukotriene A5 [cytosol] + 0.00013355 prot_P09960 [extracellular] => leukotriene B5 [cytosol] | several | - | LTA4H | -
(reversible) (No1) | leukotriene B5 [cytosol] + 0.00013355 prot_P09960 [extracellular] => H2O [cytosol] + leukotriene A5 [cytosol] | several | - | LTA4H | -
(arm) | H2O + leukotriene C5 => pmet_HMR_2556 | cytosol | - | GGT1 or GGT7 | -
(No1) | 2.4155e-07 prot_P19440 [extracellular] + pmet_HMR_2556 [cytosol] => glutamate [cytosol] + leukotriene D5 [cytosol] | several | - | GGT1 | -
(reversible) (arm) | glutamate + leukotriene D5 => pmet_HMR_2556_REV | cytosol | - | GGT1 or GGT7 | -
(reversible) (No1) | 2.4155e-07 prot_P19440 [extracellular] + pmet_HMR_2556_REV [cytosol] => H2O [cytosol] + leukotriene C5 [cytosol] | several | - | GGT1 | -
(reversible) (No2) | 2.4155e-07 prot_Q9UJ14 [extracellular] + pmet_HMR_2556_REV [cytosol] => H2O [cytosol] + leukotriene C5 [cytosol] | several | - | GGT7 | -
(No2) | 2.4155e-07 prot_Q9UJ14 [extracellular] + pmet_HMR_2556 [cytosol] => glutamate [cytosol] + leukotriene D5 [cytosol] | several | - | GGT7 | -

Genes: TBCB, FADS2, FADS1, FADS3, ELOVL5, ELOVL1, ELOVL4, ELOVL6, ELOVL2, HSD17B12, HACD3, HIGD2A, HACD1, HACD2, TECR, ACOX3, ACOX1, HADHA, EHHADH, ECI1, ECI2, ACAA1, HSD17B4, ALOX5, DHRS4, CBR1, CBR3, LTA4H, GGT1, GGT7, EPHX2, EPHX1, PTGS2, PTGES3, PTGES2, PTGES

Subsystem: Omega-3 fatty acid metabolism